One subsystem of Path2Models BMID000000141408, a genome-scale metabolic model of Thioalkalimicrobium cyclicum (strain DSM 14477 / JCM 11371 / ALM1): 1 reaction and 4 genes.
The model assigns no subsystems; reactions are grouped by the KEGG pathway of their KEGG reaction, so a group may be only a fragment of its pathway. Arrows are two-way because the pipeline did not curate directions.

- H(+) + malonyl-CoA(5-) + ADP + phosphate <=> acetyl-CoA(4-) + ATP + bicarbonate in the intracellular. Acetyl-CoA:carbon-dioxide ligase (ADP-forming) (EC 6.4.1.2), encoded by Thicy_0395 or Thicy_0396 or Thicy_0625 or Thicy_0707. KEGG R00742.

Genes: Thicy_0395, Thicy_0396, Thicy_0625, Thicy_0707

Subsystem: Tetracycline biosynthesis